Lactobacillus rhamnosus strain IBL027 (Tjmoutinho/Lactobacillus): Glycine, serine and threonine metabolism
Organism: Lacticaseibacillus rhamnosus
20 reactions and 23 genes.
The model file names no subsystems; reactions are grouped by the subsystem or pathway that their identifiers have in BiGG, VMH, KEGG or MetaCyc, so a group may be only a fragment of its pathway.

- ATP + L-Aspartate <-> ADP + 4-Phospho-L-aspartate in the cytosol. ATP:L-aspartate 4-phosphotransferase (EC 2.7.2.4), encoded by 47715_._311_._peg_._1102 or 47715_._311_._peg_._2186.
- NADPH + H+ + 4-Phospho-L-aspartate -> NADP + Phosphate + L-Aspartate4-semialdehyde in the cytosol. L-Aspartate-4-semialdehyde:NADP+ oxidoreductase (phosphorylating) (EC 1.2.1.11), encoded by 47715_._311_._peg_._2184 or 47715_._311_._peg_._2184.
- NAD + L-Homoserine <-> NADH + H+ + L-Aspartate4-semialdehyde in the cytosol. L-Homoserine:NAD+ oxidoreductase (EC 1.1.1.3), encoded by 47715_._311_._peg_._1101 or 47715_._311_._peg_._1101.
- NADP + L-Homoserine <-> NADPH + H+ + L-Aspartate4-semialdehyde in the cytosol. L-Homoserine:NADP+ oxidoreductase (EC 1.1.1.3), encoded by 47715_._311_._peg_._1101 or 47715_._311_._peg_._1101.
- ATP + Glycerate <-> ADP + H+ + 3-Phosphoglycerate in the cytosol. ATP:(R)-glycerate 3-phosphotransferase (EC 2.7.1.31), encoded by 47715_._311_._peg_._2727.
- NAD + 3-Phosphoglycerate <-> NADH + H+ + 3-Phosphonooxypyruvate in the cytosol. 3-Phospho-D-glycerate:NAD+ 2-oxidoreductase (EC 1.1.1.95), encoded by 47715_._311_._peg_._3083 or 47715_._311_._peg_._524 or 47715_._311_._peg_._729.
- NADP + Glycerate <-> NADPH + H+ + Hydroxypyruvate in the cytosol. D-Glycerate:NADP+ 2-oxidoreductase (EC 1.1.1.79, 1.1.1.81), encoded by 47715_._311_._peg_._1529 or 47715_._311_._peg_._1529.
- NAD + Glycerate <-> NADH + H+ + Hydroxypyruvate in the cytosol. D-Glycerate:NAD+ 2-oxidoreductase (EC 1.1.1.26, 1.1.1.29, 1.1.1.81), encoded by 47715_._311_._peg_._1529 or 47715_._311_._peg_._1529 or 47715_._311_._peg_._1529.
- ATP + L-Homoserine <-> ADP + H+ + O-Phospho-L-homoserine in the cytosol. ATP:L-homoserine O-phosphotransferase (EC 2.7.1.39), encoded by 47715_._311_._peg_._1099.
- H2O + O-Phospho-L-homoserine -> Phosphate + L-Threonine in the cytosol. O-phospho-L-homoserine phosphate-lyase (adding water;L-threonine-forming) (EC 4.2.3.1, 4.2.99.2), encoded by 47715_._311_._peg_._1100.
- NADP + Choline <-> NADPH + H+ + Betaine aldehyde in the cytosol. rxn12191 (EC 1.1.1.-, 1.1.1.1), encoded by 47715_._311_._peg_._155 or 47715_._311_._peg_._898.
- NAD + Choline <-> NADH + H+ + Betaine aldehyde in the cytosol. choline dehydrogenase (EC 1.1.1.1), encoded by 47715_._311_._peg_._155 or 47715_._311_._peg_._898.
- H2O + Cystathionine -> NH3 + L-Cysteine + 2-Oxobutyrate in the cytosol. L-cystathionine cysteine-lyase (deaminating; 2-oxobutanoate-forming) (EC 4.4.1.1), encoded by 47715_._311_._peg_._2712.
- S-Adenosyl-homocysteine + H+ + Sarcosine -> S-Adenosyl-L-methionine + Glycine in the cytosol. S-Adenosyl-L-methionine:glycine N-methyltransferase (EC 2.1.1.156, 2.1.1.162, 2.1.1.20), no gene assigned.
- H2O + Glycine + 5-10-Methylenetetrahydrofolate <-> L-Serine + Tetrahydrofolate in the cytosol. 5,10-Methylenetetrahydrofolate:glycine hydroxymethyltransferase (EC 2.1.2.1), encoded by 47715_._311_._peg_._2070.
- L-Serine -> NH3 + Pyruvate in the cytosol. L-serine ammonia-lyase (EC 4.2.1.13, 4.3.1.17, 4.3.1.19), encoded by (47715_._311_._peg_._2019 or 47715_._311_._peg_._2020) and 47715_._311_._peg_._2018.
- L-Serine + Indoleglycerol phosphate -> H2O + L-Tryptophan + Glyceraldehyde3-phosphate in the cytosol. L-serine hydro-lyase [adding 1-C-(indol-3-yl)glycerol 3-phosphate; L-tryptophan and glyceraldehyde-3-phosphate-forming] (EC 4.2.1.20), encoded by 47715_._311_._peg_._2205 and 47715_._311_._peg_._2206.
- Tetrahydrofolate + S-Aminomethyldihydrolipoylprotein -> NH3 + 5-10-Methylenetetrahydrofolate + Dihydrolipolprotein in the cytosol. S-aminomethyldihydrolipoylprotein:(6S)-tetrahydrofolate aminomethyltransferase (ammonia-forming) (EC 2.1.2.10), encoded by 47715_._311_._peg_._2050 or 47715_._311_._peg_._1376.
- NAD + Dihydrolipolprotein <-> NADH + H+ + Lipoylprotein in the cytosol. dihydrolipoylprotein:NAD+ oxidoreductase (EC 1.8.1.4), encoded by 47715_._311_._peg_._2050 or 47715_._311_._peg_._2050.
- Glycine + L-Arginine <-> Ornithine + Glycocyamine in the cytosol. L-Arginine:glycine amidinotransferase (EC 2.1.4.1), encoded by 47715_._311_._peg_._2256.

Genes: 47715_._311_._peg_._2019, 47715_._311_._peg_._2020, 47715_._311_._peg_._2018, 47715_._311_._peg_._2050, 47715_._311_._peg_._1102, 47715_._311_._peg_._2186, 47715_._311_._peg_._2727, 47715_._311_._peg_._2070, 47715_._311_._peg_._1101, 47715_._311_._peg_._2184, 47715_._311_._peg_._1529, 47715_._311_._peg_._1099, 47715_._311_._peg_._2256, 47715_._311_._peg_._155, 47715_._311_._peg_._898, 47715_._311_._peg_._1100, 47715_._311_._peg_._3083, 47715_._311_._peg_._524, 47715_._311_._peg_._729, 47715_._311_._peg_._1376, 47715_._311_._peg_._2712, 47715_._311_._peg_._2205, 47715_._311_._peg_._2206